Amino sugar and nucleotide sugar metabolism - Geobacter sp. 60473
KEGG pathway gec00520
Organism: Geobacter sp. 60473 (Prokaryotes > Bacteria > Thermodesulfobacteriota > Geobacter)
The steps and any description are KEGG's general ones. This genome's genes are matched to them by orthology.
Only part of this genome's gene assignments is listed here.
Class: Metabolism > Glycan biosynthesis and metabolism

UDP-MurNAc biosynthesis, Fru-6P => UDP-MurNAc (module M00995, complete in this genome)
Step 1: D-Fructose 6-phosphate => D-Glucosamine 6-phosphate. L-Glutamine + D-Fructose 6-phosphate <=> L-Glutamate + D-Glucosamine 6-phosphate (R00768, EC 2.6.1.16). Catalysed by glutamine---fructose-6-phosphate transaminase (isomerizing): glmS (GEO60473_31460).
Step 2: D-Glucosamine 6-phosphate <=> alpha-D-Glucosamine 1-phosphate. alpha-D-Glucosamine 1-phosphate <=> D-Glucosamine 6-phosphate (R02060, EC 5.4.2.10). Catalysed by phosphoglucosamine mutase: glmM (GEO60473_12540).
Step 3: alpha-D-Glucosamine 1-phosphate => N-Acetyl-alpha-D-glucosamine 1-phosphate. Reaction R05332.
Step 4: N-Acetyl-alpha-D-glucosamine 1-phosphate => UDP-N-acetyl-alpha-D-glucosamine. Reaction R00416.
Step 5: UDP-N-acetyl-alpha-D-glucosamine => UDP-N-acetyl-3-(1-carboxyvinyl)-D-glucosamine. Phosphoenolpyruvate + UDP-N-acetyl-alpha-D-glucosamine <=> UDP-N-acetyl-3-(1-carboxyvinyl)-D-glucosamine + Orthophosphate (R00660, EC 2.5.1.7). Catalysed by UDP-N-acetylglucosamine 1-carboxyvinyltransferase: murA (GEO60473_25170).
Step 6: UDP-N-acetyl-3-(1-carboxyvinyl)-D-glucosamine => UDP-N-acetylmuramate. UDP-N-acetylmuramate + NAD+ <=> UDP-N-acetyl-3-(1-carboxyvinyl)-D-glucosamine + NADH + H+ (R03191, EC 1.3.1.98). Catalysed by UDP-N-acetylmuramate dehydrogenase: murB (GEO60473_24850). Alternatively: UDP-N-acetylmuramate + NADP+ <=> UDP-N-acetyl-3-(1-carboxyvinyl)-D-glucosamine + NADPH + H+ (R03192, EC 1.3.1.98). Catalysed by UDP-N-acetylmuramate dehydrogenase: murB.

UDP-Glc biosynthesis, Glc => UDP-Glc (module M00549, partly present)
Step 1: alpha-D-Glucose => alpha-D-Glucose 6-phosphate. ATP + alpha-D-Glucose <=> ADP + alpha-D-Glucose 6-phosphate (R01786, EC 2.7.1.2). Catalysed by glucokinase: GEO60473_11330.
Step 2: alpha-D-Glucose 6-phosphate <=> D-Glucose 1-phosphate. Reaction R00959.
Step 3: D-Glucose 1-phosphate <=> UDP-glucose. UTP + D-Glucose 1-phosphate <=> Diphosphate + UDP-glucose (R00289, EC 2.7.7.9). Catalysed by UTP--glucose-1-phosphate uridylyltransferase: galU (GEO60473_20290).

Further reactions
* UDP-glucuronate => UDP-D-xylose. UDP-glucuronate <=> UDP-D-xylose + CO2 (R01384, EC 4.1.1.35). Catalysed by UDP-glucuronate decarboxylase: GEO60473_12650.
* D-Mannose 1-phosphate <=> GDP-mannose. GTP + D-Mannose 1-phosphate <=> Diphosphate + GDP-mannose (R00885, EC 2.7.7.13). Catalysed by mannose-1-phosphate guanylyltransferase: GEO60473_16940.
* alpha-D-Galactose 1-phosphate <=> UDP-alpha-D-galactose. UDP-glucose + alpha-D-Galactose 1-phosphate <=> D-Glucose 1-phosphate + UDP-alpha-D-galactose (R00955, EC 2.7.7.12). Catalysed by UDPglucose--hexose-1-phosphate uridylyltransferase: galT (GEO60473_26660).
* UDP-glucose <=> UDP-alpha-D-galactose (R00291, EC 5.1.3.2). Catalysed by UDP-glucose 4-epimerase: galE (GEO60473_07110).
* UDP-N-acetyl-alpha-D-glucosamine <=> UDP-N-acetyl-D-mannosamine (R00420, EC 5.1.3.14). Catalysed by UDP-N-acetylglucosamine 2-epimerase (non-hydrolysing): wecB (GEO60473_07080).
* alpha-D-Glucose 6-phosphate <=> beta-D-Fructose 6-phosphate (R02740, EC 5.3.1.9). Catalysed by glucose-6-phosphate isomerase: GEO60473_15880.
* alpha-D-Glucose 6-phosphate <=> D-Fructose 6-phosphate (R13199, EC 5.3.1.9). Catalysed by glucose-6-phosphate isomerase: GEO60473_15880.
* D-Glucose 1-phosphate => dTDP-glucose. dTTP + D-Glucose 1-phosphate <=> Diphosphate + dTDP-glucose (R02328, EC 2.7.7.24). Catalysed by glucose-1-phosphate thymidylyltransferase: rfbA (GEO60473_15280).

Modules complete in this genome
* UDP-GlcNAc biosynthesis, prokaryotes, Fru-6P => UDP-GlcNAc (M00909)
* UDP-MurNAc biosynthesis, Fru-6P => UDP-MurNAc (M00995)
* UDP-Galf biosynthesis, UDP-Glc => UDP-Galf (M01004)
* GDP-Man biosynthesis, Fru-6P => GDP-Man (M01000)
